Generated from BioCyc Pathway/Genome Database (SystemsBioinformatics/pub-data): Transport (part 1 of 3)
Organism: Pseudomonas putida KT2440
358 reactions and 31 genes.
The model file names no subsystems; reactions are grouped by the subsystem or pathway that their identifiers have in BiGG, VMH, KEGG or MetaCyc, so a group may be only a fragment of its pathway.

reaction | equation | compartment | EC | gene rule | PMID
RXN0-7238 | cis-vaccenate [CCO-OUT] + ATP [CCO-IN] + CoA [CCO-IN] + H+ [CCO-OUT] → cis-vaccenoyl-CoA [CCO-IN] + AMP [CCO-IN] + diphosphate [CCO-IN] + H+ [CCO-IN] | several | 6.2.1.3 | (PP_2213) or (PP_2709) or (PP_3458) or (PP_3724) or (PP_4063) or (PP_2038) or (PP_4549) or (PP_4550) | -
TRANS-RXN0-623-HEXANOATE/ATP/CO-A/PROTON//HEXANOYL-COA/AMP/PPI/PROTON.55. | hexanoate [CCO-OUT] + ATP [CCO-IN] + CoA [CCO-IN] + H+ [CCO-OUT] → hexanoyl-CoA [CCO-IN] + AMP [CCO-IN] + diphosphate [CCO-IN] + H+ [CCO-IN] | several | 6.2.1.3 | (PP_2213) or (PP_2709) or (PP_3458) or (PP_3724) or (PP_4063) or (PP_2038) or (PP_4549) or (PP_4550) | -
TRANS-RXN0-623-VALERATE/ATP/CO-A/PROTON//PENTANOYLCOA-CPD/AMP/PPI/PROTON.58. | pentanoate [CCO-OUT] + ATP [CCO-IN] + CoA [CCO-IN] + H+ [CCO-OUT] → pentanoyl-CoA [CCO-IN] + AMP [CCO-IN] + diphosphate [CCO-IN] + H+ [CCO-IN] | several | 6.2.1.3 | (PP_2213) or (PP_2709) or (PP_3458) or (PP_3724) or (PP_4063) or (PP_2038) or (PP_4549) or (PP_4550) | -
TRANS-RXN0-623-PALMITATE/ATP/CO-A/PROTON//PALMITYL-COA/AMP/PPI/PROTON.55. | palmitate [CCO-OUT] + ATP [CCO-IN] + CoA [CCO-IN] + H+ [CCO-OUT] → palmitoyl-CoA [CCO-IN] + AMP [CCO-IN] + diphosphate [CCO-IN] + H+ [CCO-IN] | several | 6.2.1.3 | (PP_2213) or (PP_2709) or (PP_3458) or (PP_3724) or (PP_4063) or (PP_2038) or (PP_4549) or (PP_4550) | -
TRANS-RXN0-623-CPD-17637/ATP/CO-A/PROTON//CPD-17638/AMP/PPI/PROTON.52. | 7-hydroxylaurate [CCO-OUT] + ATP [CCO-IN] + CoA [CCO-IN] + H+ [CCO-OUT] → 7-hydroxylauroyl-CoA [CCO-IN] + AMP [CCO-IN] + diphosphate [CCO-IN] + H+ [CCO-IN] | several | 6.2.1.3 | (PP_2213) or (PP_2709) or (PP_3458) or (PP_3724) or (PP_4063) or (PP_2038) or (PP_4549) or (PP_4550) | -
TRANS-RXN0-623-STEARIC_ACID/ATP/CO-A/PROTON//STEAROYL-COA/AMP/PPI/PROTON.58. | stearate [CCO-OUT] + ATP [CCO-IN] + CoA [CCO-IN] + H+ [CCO-OUT] → stearoyl-CoA [CCO-IN] + AMP [CCO-IN] + diphosphate [CCO-IN] + H+ [CCO-IN] | several | 6.2.1.3 | (PP_2213) or (PP_2709) or (PP_3458) or (PP_3724) or (PP_4063) or (PP_2038) or (PP_4549) or (PP_4550) | -
TRANS-RXN0-623-ARACHIDIC_ACID/ATP/CO-A/PROTON//CPD-9965/AMP/PPI/PROTON.56. | arachidate [CCO-OUT] + ATP [CCO-IN] + CoA [CCO-IN] + H+ [CCO-OUT] → icosanoyl-CoA [CCO-IN] + AMP [CCO-IN] + diphosphate [CCO-IN] + H+ [CCO-IN] | several | 6.2.1.3 | (PP_2213) or (PP_2709) or (PP_3458) or (PP_3724) or (PP_4063) or (PP_2038) or (PP_4549) or (PP_4550) | -
TRANS-RXN0-623-DODECANOATE/ATP/CO-A/PROTON//LAUROYLCOA-CPD/AMP/PPI/PROTON.59. | laurate [CCO-OUT] + ATP [CCO-IN] + CoA [CCO-IN] + H+ [CCO-OUT] → lauroyl-CoA [CCO-IN] + AMP [CCO-IN] + diphosphate [CCO-IN] + H+ [CCO-IN] | several | 6.2.1.3 | (PP_2213) or (PP_2709) or (PP_3458) or (PP_3724) or (PP_4063) or (PP_2038) or (PP_4549) or (PP_4550) | -
TRANS-RXN0-623-CPD-7836/ATP/CO-A/PROTON//TETRADECANOYL-COA/AMP/PPI/PROTON.59. | myristate [CCO-OUT] + ATP [CCO-IN] + CoA [CCO-IN] + H+ [CCO-OUT] → myristoyl-CoA [CCO-IN] + AMP [CCO-IN] + diphosphate [CCO-IN] + H+ [CCO-IN] | several | 6.2.1.3 | (PP_2213) or (PP_2709) or (PP_3458) or (PP_3724) or (PP_4063) or (PP_2038) or (PP_4549) or (PP_4550) | -
TRANS-RXN0-623-CPD-195/ATP/CO-A/PROTON//CPD-196/AMP/PPI/PROTON.48. | octanoate [CCO-OUT] + ATP [CCO-IN] + CoA [CCO-IN] + H+ [CCO-OUT] → octanoyl-CoA [CCO-IN] + AMP [CCO-IN] + diphosphate [CCO-IN] + H+ [CCO-IN] | several | 6.2.1.3 | (PP_2213) or (PP_2709) or (PP_3458) or (PP_3724) or (PP_4063) or (PP_2038) or (PP_4549) or (PP_4550) | -
TRANS-RXN0-623-CPD-3617/ATP/CO-A/PROTON//CPD-10267/AMP/PPI/PROTON.51. | decanoate [CCO-OUT] + ATP [CCO-IN] + CoA [CCO-IN] + H+ [CCO-OUT] → decanoyl-CoA [CCO-IN] + AMP [CCO-IN] + diphosphate [CCO-IN] + H+ [CCO-IN] | several | 6.2.1.3 | (PP_2213) or (PP_2709) or (PP_3458) or (PP_3724) or (PP_4063) or (PP_2038) or (PP_4549) or (PP_4550) | -
TRANS-RXN0-623-PRISTANATE/ATP/CO-A/PROTON//CPD-14675/AMP/PPI/PROTON.53. | pristanate [CCO-OUT] + ATP [CCO-IN] + CoA [CCO-IN] + H+ [CCO-OUT] → pristanoyl-CoA [CCO-IN] + AMP [CCO-IN] + diphosphate [CCO-IN] + H+ [CCO-IN] | several | 6.2.1.3 | (PP_2213) or (PP_2709) or (PP_3458) or (PP_3724) or (PP_4063) or (PP_2038) or (PP_4549) or (PP_4550) | -
TRANS-RXN0-623-BUTYRIC_ACID/ATP/CO-A/PROTON//BUTYRYL-COA/AMP/PPI/PROTON.57. | butanoate [CCO-OUT] + ATP [CCO-IN] + CoA [CCO-IN] + H+ [CCO-OUT] → butanoyl-CoA [CCO-IN] + AMP [CCO-IN] + diphosphate [CCO-IN] + H+ [CCO-IN] | several | 6.2.1.3 | (PP_2213) or (PP_2709) or (PP_3458) or (PP_3724) or (PP_4063) or (PP_2038) or (PP_4549) or (PP_4550) | -
RXN0-7239 | oleate [CCO-OUT] + ATP [CCO-IN] + CoA [CCO-IN] + H+ [CCO-OUT] → oleoyl-CoA [CCO-IN] + AMP [CCO-IN] + diphosphate [CCO-IN] + H+ [CCO-IN] | several | 6.2.1.3 | (PP_2213) or (PP_2709) or (PP_3458) or (PP_3724) or (PP_4063) or (PP_2038) or (PP_4549) or (PP_4550) | -
RXN-17801-CPD-9956/PROTON/OXYGEN-MOLECULE//UBIQUINONE-8/PROTON/WATER.59. | 2 ubiquinol-8 [T] + oxygen [CCO-IN] + 5 H+ [CCO-IN] → 2 ubiquinone-8 [T] + 2 H2O [CCO-IN] + 5 H+ [CCO-OUT] | several | 1.10.3.10 | (PP_0812) or (PP_0813) or (PP_0814) or (PP_0815) | -
RXN-15166 | alpha-maltose [CCO-OUT] + an [HPr protein]-Npi-phospho-L-histidine [CCO-IN] → alpha-maltose 6'-phosphate [CCO-IN] + an [HPr]-L-histidine [CCO-IN] | several | 2.7.1.208 | - | -
trehalose transport via PEP:Pyr PTS | alpha,alpha-trehalose [CCO-OUT] + an [HPr protein]-Npi-phospho-L-histidine [CCO-IN] ⇌ alpha,alpha-trehalose 6-phosphate [CCO-IN] + an [HPr]-L-histidine [CCO-IN] | several | 2.7.1.201 | - | -
TRANS-RXN-169 | D-sorbitol [CCO-OUT] + an [HPr protein]-Npi-phospho-L-histidine [CCO-IN] ⇌ D-sorbitol 6-phosphate [CCO-IN] + an [HPr]-L-histidine [CCO-IN] | several | 2.7.1.198 | - | -
mannitol transport via PEP:Pyr PTS | D-mannitol [CCO-OUT] + an [HPr protein]-Npi-phospho-L-histidine [CCO-IN] ⇌ D-mannitol 1-phosphate [CCO-IN] + an [HPr]-L-histidine [CCO-IN] | several | 2.7.1.197 | - | -
RXN-15167 | beta-maltose [CCO-OUT] + an [HPr protein]-Npi-phospho-L-histidine [CCO-IN] → beta-maltose 6'-phosphate [CCO-IN] + an [HPr]-L-histidine [CCO-IN] | several | 2.7.1.208 | - | -
RXN-15092 | maltose [CCO-OUT] + an [HPr protein]-Npi-phospho-L-histidine [CCO-IN] → maltose 6'-phosphate [CCO-IN] + an [HPr]-L-histidine [CCO-IN] | several | 2.7.1.208 | - | -
RXN-15092-Hpr-pi-phospho-L-histidines/MALTOSE//CPD-15982/Hpr-Histidine.61. | maltose [CCO-OUT] + an [HPr protein]-Npi-phospho-L-histidine [CCO-IN] → maltose 6'-phosphate [CCO-IN] + an [HPr]-L-histidine [CCO-IN] | several | 2.7.1.208 | - | -
RXN-15092-Hpr-pi-phospho-L-histidines/MALTOSE//CPD-15983/Hpr-Histidine.61. | maltose [CCO-OUT] + an [HPr protein]-Npi-phospho-L-histidine [CCO-IN] → beta-maltose 6'-phosphate [CCO-IN] + an [HPr]-L-histidine [CCO-IN] | several | 2.7.1.208 | - | -
RXN-15092-Hpr-pi-phospho-L-histidines/MALTOSE//CPD-1244/Hpr-Histidine.60. | maltose [CCO-OUT] + an [HPr protein]-Npi-phospho-L-histidine [CCO-IN] → alpha-maltose 6'-phosphate [CCO-IN] + an [HPr]-L-histidine [CCO-IN] | several | 2.7.1.208 | - | -
RXN-15092-Hpr-pi-phospho-L-histidines/ALPHA-MALTOSE//CPD-15982/Hpr-Histidine.67. | alpha-maltose [CCO-OUT] + an [HPr protein]-Npi-phospho-L-histidine [CCO-IN] → maltose 6'-phosphate [CCO-IN] + an [HPr]-L-histidine [CCO-IN] | several | 2.7.1.208 | - | -
RXN-15092-Hpr-pi-phospho-L-histidines/ALPHA-MALTOSE//CPD-15983/Hpr-Histidine.67. | alpha-maltose [CCO-OUT] + an [HPr protein]-Npi-phospho-L-histidine [CCO-IN] → beta-maltose 6'-phosphate [CCO-IN] + an [HPr]-L-histidine [CCO-IN] | several | 2.7.1.208 | - | -
RXN-15092-Hpr-pi-phospho-L-histidines/ALPHA-MALTOSE//CPD-1244/Hpr-Histidine.66. | alpha-maltose [CCO-OUT] + an [HPr protein]-Npi-phospho-L-histidine [CCO-IN] → alpha-maltose 6'-phosphate [CCO-IN] + an [HPr]-L-histidine [CCO-IN] | several | 2.7.1.208 | - | -
RXN-15092-Hpr-pi-phospho-L-histidines/CPD-15717//CPD-15982/Hpr-Histidine.63. | beta-maltose [CCO-OUT] + an [HPr protein]-Npi-phospho-L-histidine [CCO-IN] → maltose 6'-phosphate [CCO-IN] + an [HPr]-L-histidine [CCO-IN] | several | 2.7.1.208 | - | -
RXN-15092-Hpr-pi-phospho-L-histidines/CPD-15717//CPD-15983/Hpr-Histidine.63. | beta-maltose [CCO-OUT] + an [HPr protein]-Npi-phospho-L-histidine [CCO-IN] → beta-maltose 6'-phosphate [CCO-IN] + an [HPr]-L-histidine [CCO-IN] | several | 2.7.1.208 | - | -
RXN-15092-Hpr-pi-phospho-L-histidines/CPD-15717//CPD-1244/Hpr-Histidine.62. | beta-maltose [CCO-OUT] + an [HPr protein]-Npi-phospho-L-histidine [CCO-IN] → alpha-maltose 6'-phosphate [CCO-IN] + an [HPr]-L-histidine [CCO-IN] | several | 2.7.1.208 | - | -
RXN-15175 | beta-L-sorbofuranose [CCO-OUT] + an [HPr protein]-Npi-phospho-L-histidine [CCO-IN] → beta-L-sorbofuranose 1-phosphate [CCO-IN] + an [HPr]-L-histidine [CCO-IN] | several | 2.7.1.206 | - | -
RXN-15172 | keto-L-sorbose [CCO-OUT] + an [HPr protein]-Npi-phospho-L-histidine [CCO-IN] → keto-L-sorbose 1-phosphate [CCO-IN] + an [HPr]-L-histidine [CCO-IN] | several | 2.7.1.206 | - | -
RXN-15176 | L-sorbopyranose [CCO-OUT] + an [HPr protein]-Npi-phospho-L-histidine [CCO-IN] → L-sorbopyranose 1-phosphate [CCO-IN] + an [HPr]-L-histidine [CCO-IN] | several | 2.7.1.206 | - | -
RXN-15176-Hpr-pi-phospho-L-histidines/CPD-9569//CPD-16161/Hpr-Histidine.62. | L-sorbopyranose [CCO-OUT] + an [HPr protein]-Npi-phospho-L-histidine [CCO-IN] → beta-L-sorbopyranose 1-phosphate [CCO-IN] + an [HPr]-L-histidine [CCO-IN] | several | 2.7.1.206 | - | -
RXN-15176-Hpr-pi-phospho-L-histidines/CPD-9569//CPD-16160/Hpr-Histidine.62. | L-sorbopyranose [CCO-OUT] + an [HPr protein]-Npi-phospho-L-histidine [CCO-IN] → alpha-L-sorbopyranose 1-phosphate [CCO-IN] + an [HPr]-L-histidine [CCO-IN] | several | 2.7.1.206 | - | -
RXN-15173 | L-sorbofuranose [CCO-OUT] + an [HPr protein]-Npi-phospho-L-histidine [CCO-IN] → L-sorbofuranose 1-phosphate [CCO-IN] + an [HPr]-L-histidine [CCO-IN] | several | 2.7.1.206 | - | -
RXN-15173-Hpr-pi-phospho-L-histidines/L-sorbofuranose//CPD-16158/Hpr-Histidine.69. | L-sorbofuranose [CCO-OUT] + an [HPr protein]-Npi-phospho-L-histidine [CCO-IN] → alpha-L-sorbofuranose 1-phosphate [CCO-IN] + an [HPr]-L-histidine [CCO-IN] | several | 2.7.1.206 | - | -
RXN-15173-Hpr-pi-phospho-L-histidines/L-sorbofuranose//CPD-16159/Hpr-Histidine.69. | L-sorbofuranose [CCO-OUT] + an [HPr protein]-Npi-phospho-L-histidine [CCO-IN] → beta-L-sorbofuranose 1-phosphate [CCO-IN] + an [HPr]-L-histidine [CCO-IN] | several | 2.7.1.206 | - | -
RXN-15094-Hpr-pi-phospho-L-histidines/L-sorbose//CPD-16161/Hpr-Histidine.63. | L-sorbose [CCO-OUT] + an [HPr protein]-Npi-phospho-L-histidine [CCO-IN] → beta-L-sorbopyranose 1-phosphate [CCO-IN] + an [HPr]-L-histidine [CCO-IN] | several | 2.7.1.206 | - | -
RXN-15094-Hpr-pi-phospho-L-histidines/L-sorbose//CPD-16158/Hpr-Histidine.63. | L-sorbose [CCO-OUT] + an [HPr protein]-Npi-phospho-L-histidine [CCO-IN] → alpha-L-sorbofuranose 1-phosphate [CCO-IN] + an [HPr]-L-histidine [CCO-IN] | several | 2.7.1.206 | - | -
RXN-15094-Hpr-pi-phospho-L-histidines/L-sorbose//CPD-16160/Hpr-Histidine.63. | L-sorbose [CCO-OUT] + an [HPr protein]-Npi-phospho-L-histidine [CCO-IN] → alpha-L-sorbopyranose 1-phosphate [CCO-IN] + an [HPr]-L-histidine [CCO-IN] | several | 2.7.1.206 | - | -
RXN-15094-Hpr-pi-phospho-L-histidines/L-sorbose//CPD-531/Hpr-Histidine.61. | L-sorbose [CCO-OUT] + an [HPr protein]-Npi-phospho-L-histidine [CCO-IN] → keto-L-sorbose 1-phosphate [CCO-IN] + an [HPr]-L-histidine [CCO-IN] | several | 2.7.1.206 | - | -
RXN-15094-Hpr-pi-phospho-L-histidines/L-sorbose//CPD-16159/Hpr-Histidine.63. | L-sorbose [CCO-OUT] + an [HPr protein]-Npi-phospho-L-histidine [CCO-IN] → beta-L-sorbofuranose 1-phosphate [CCO-IN] + an [HPr]-L-histidine [CCO-IN] | several | 2.7.1.206 | - | -
RXN-15094-Hpr-pi-phospho-L-histidines/CPD-15987//CPD-16161/Hpr-Histidine.63. | beta-L-sorbopyranose [CCO-OUT] + an [HPr protein]-Npi-phospho-L-histidine [CCO-IN] → beta-L-sorbopyranose 1-phosphate [CCO-IN] + an [HPr]-L-histidine [CCO-IN] | several | 2.7.1.206 | - | -
RXN-15094-Hpr-pi-phospho-L-histidines/CPD-15987//CPD-16158/Hpr-Histidine.63. | beta-L-sorbopyranose [CCO-OUT] + an [HPr protein]-Npi-phospho-L-histidine [CCO-IN] → alpha-L-sorbofuranose 1-phosphate [CCO-IN] + an [HPr]-L-histidine [CCO-IN] | several | 2.7.1.206 | - | -
RXN-15094-Hpr-pi-phospho-L-histidines/CPD-15987//CPD-16160/Hpr-Histidine.63. | beta-L-sorbopyranose [CCO-OUT] + an [HPr protein]-Npi-phospho-L-histidine [CCO-IN] → alpha-L-sorbopyranose 1-phosphate [CCO-IN] + an [HPr]-L-histidine [CCO-IN] | several | 2.7.1.206 | - | -
RXN-15094-Hpr-pi-phospho-L-histidines/CPD-15987//CPD-531/Hpr-Histidine.61. | beta-L-sorbopyranose [CCO-OUT] + an [HPr protein]-Npi-phospho-L-histidine [CCO-IN] → keto-L-sorbose 1-phosphate [CCO-IN] + an [HPr]-L-histidine [CCO-IN] | several | 2.7.1.206 | - | -
RXN-15094-Hpr-pi-phospho-L-histidines/CPD-15987//CPD-16159/Hpr-Histidine.63. | beta-L-sorbopyranose [CCO-OUT] + an [HPr protein]-Npi-phospho-L-histidine [CCO-IN] → beta-L-sorbofuranose 1-phosphate [CCO-IN] + an [HPr]-L-histidine [CCO-IN] | several | 2.7.1.206 | - | -
RXN-15094-Hpr-pi-phospho-L-histidines/CPD-15988//CPD-16161/Hpr-Histidine.63. | alpha-L-sorbofuranose [CCO-OUT] + an [HPr protein]-Npi-phospho-L-histidine [CCO-IN] → beta-L-sorbopyranose 1-phosphate [CCO-IN] + an [HPr]-L-histidine [CCO-IN] | several | 2.7.1.206 | - | -
RXN-15094-Hpr-pi-phospho-L-histidines/CPD-15988//CPD-16158/Hpr-Histidine.63. | alpha-L-sorbofuranose [CCO-OUT] + an [HPr protein]-Npi-phospho-L-histidine [CCO-IN] → alpha-L-sorbofuranose 1-phosphate [CCO-IN] + an [HPr]-L-histidine [CCO-IN] | several | 2.7.1.206 | - | -
RXN-15094-Hpr-pi-phospho-L-histidines/CPD-15988//CPD-16160/Hpr-Histidine.63. | alpha-L-sorbofuranose [CCO-OUT] + an [HPr protein]-Npi-phospho-L-histidine [CCO-IN] → alpha-L-sorbopyranose 1-phosphate [CCO-IN] + an [HPr]-L-histidine [CCO-IN] | several | 2.7.1.206 | - | -
RXN-15094-Hpr-pi-phospho-L-histidines/CPD-15988//CPD-531/Hpr-Histidine.61. | alpha-L-sorbofuranose [CCO-OUT] + an [HPr protein]-Npi-phospho-L-histidine [CCO-IN] → keto-L-sorbose 1-phosphate [CCO-IN] + an [HPr]-L-histidine [CCO-IN] | several | 2.7.1.206 | - | -
RXN-15094-Hpr-pi-phospho-L-histidines/CPD-15988//CPD-16159/Hpr-Histidine.63. | alpha-L-sorbofuranose [CCO-OUT] + an [HPr protein]-Npi-phospho-L-histidine [CCO-IN] → beta-L-sorbofuranose 1-phosphate [CCO-IN] + an [HPr]-L-histidine [CCO-IN] | several | 2.7.1.206 | - | -
RXN-15094-Hpr-pi-phospho-L-histidines/CPD-15986//CPD-16161/Hpr-Histidine.63. | alpha-L-sorbopyranose [CCO-OUT] + an [HPr protein]-Npi-phospho-L-histidine [CCO-IN] → beta-L-sorbopyranose 1-phosphate [CCO-IN] + an [HPr]-L-histidine [CCO-IN] | several | 2.7.1.206 | - | -
RXN-15094-Hpr-pi-phospho-L-histidines/CPD-15986//CPD-16158/Hpr-Histidine.63. | alpha-L-sorbopyranose [CCO-OUT] + an [HPr protein]-Npi-phospho-L-histidine [CCO-IN] → alpha-L-sorbofuranose 1-phosphate [CCO-IN] + an [HPr]-L-histidine [CCO-IN] | several | 2.7.1.206 | - | -
RXN-15094-Hpr-pi-phospho-L-histidines/CPD-15986//CPD-16160/Hpr-Histidine.63. | alpha-L-sorbopyranose [CCO-OUT] + an [HPr protein]-Npi-phospho-L-histidine [CCO-IN] → alpha-L-sorbopyranose 1-phosphate [CCO-IN] + an [HPr]-L-histidine [CCO-IN] | several | 2.7.1.206 | - | -
RXN-15094-Hpr-pi-phospho-L-histidines/CPD-15986//CPD-531/Hpr-Histidine.61. | alpha-L-sorbopyranose [CCO-OUT] + an [HPr protein]-Npi-phospho-L-histidine [CCO-IN] → keto-L-sorbose 1-phosphate [CCO-IN] + an [HPr]-L-histidine [CCO-IN] | several | 2.7.1.206 | - | -
RXN-15094-Hpr-pi-phospho-L-histidines/CPD-15986//CPD-16159/Hpr-Histidine.63. | alpha-L-sorbopyranose [CCO-OUT] + an [HPr protein]-Npi-phospho-L-histidine [CCO-IN] → beta-L-sorbofuranose 1-phosphate [CCO-IN] + an [HPr]-L-histidine [CCO-IN] | several | 2.7.1.206 | - | -
RXN-15094-Hpr-pi-phospho-L-histidines/CPD-15616//CPD-16161/Hpr-Histidine.63. | keto-L-sorbose [CCO-OUT] + an [HPr protein]-Npi-phospho-L-histidine [CCO-IN] → beta-L-sorbopyranose 1-phosphate [CCO-IN] + an [HPr]-L-histidine [CCO-IN] | several | 2.7.1.206 | - | -
RXN-15094-Hpr-pi-phospho-L-histidines/CPD-15616//CPD-16158/Hpr-Histidine.63. | keto-L-sorbose [CCO-OUT] + an [HPr protein]-Npi-phospho-L-histidine [CCO-IN] → alpha-L-sorbofuranose 1-phosphate [CCO-IN] + an [HPr]-L-histidine [CCO-IN] | several | 2.7.1.206 | - | -
RXN-15094-Hpr-pi-phospho-L-histidines/CPD-15616//CPD-16160/Hpr-Histidine.63. | keto-L-sorbose [CCO-OUT] + an [HPr protein]-Npi-phospho-L-histidine [CCO-IN] → alpha-L-sorbopyranose 1-phosphate [CCO-IN] + an [HPr]-L-histidine [CCO-IN] | several | 2.7.1.206 | - | -
RXN-15094-Hpr-pi-phospho-L-histidines/CPD-15616//CPD-531/Hpr-Histidine.61. | keto-L-sorbose [CCO-OUT] + an [HPr protein]-Npi-phospho-L-histidine [CCO-IN] → keto-L-sorbose 1-phosphate [CCO-IN] + an [HPr]-L-histidine [CCO-IN] | several | 2.7.1.206 | - | -
RXN-15094-Hpr-pi-phospho-L-histidines/CPD-15616//CPD-16159/Hpr-Histidine.63. | keto-L-sorbose [CCO-OUT] + an [HPr protein]-Npi-phospho-L-histidine [CCO-IN] → beta-L-sorbofuranose 1-phosphate [CCO-IN] + an [HPr]-L-histidine [CCO-IN] | several | 2.7.1.206 | - | -
RXN-15094-Hpr-pi-phospho-L-histidines/CPD-15989//CPD-16161/Hpr-Histidine.63. | beta-L-sorbofuranose [CCO-OUT] + an [HPr protein]-Npi-phospho-L-histidine [CCO-IN] → beta-L-sorbopyranose 1-phosphate [CCO-IN] + an [HPr]-L-histidine [CCO-IN] | several | 2.7.1.206 | - | -
RXN-15094-Hpr-pi-phospho-L-histidines/CPD-15989//CPD-16158/Hpr-Histidine.63. | beta-L-sorbofuranose [CCO-OUT] + an [HPr protein]-Npi-phospho-L-histidine [CCO-IN] → alpha-L-sorbofuranose 1-phosphate [CCO-IN] + an [HPr]-L-histidine [CCO-IN] | several | 2.7.1.206 | - | -
RXN-15094-Hpr-pi-phospho-L-histidines/CPD-15989//CPD-16160/Hpr-Histidine.63. | beta-L-sorbofuranose [CCO-OUT] + an [HPr protein]-Npi-phospho-L-histidine [CCO-IN] → alpha-L-sorbopyranose 1-phosphate [CCO-IN] + an [HPr]-L-histidine [CCO-IN] | several | 2.7.1.206 | - | -
RXN-15094-Hpr-pi-phospho-L-histidines/CPD-15989//CPD-531/Hpr-Histidine.61. | beta-L-sorbofuranose [CCO-OUT] + an [HPr protein]-Npi-phospho-L-histidine [CCO-IN] → keto-L-sorbose 1-phosphate [CCO-IN] + an [HPr]-L-histidine [CCO-IN] | several | 2.7.1.206 | - | -
RXN-15094-Hpr-pi-phospho-L-histidines/CPD-15989//CPD-16159/Hpr-Histidine.63. | beta-L-sorbofuranose [CCO-OUT] + an [HPr protein]-Npi-phospho-L-histidine [CCO-IN] → beta-L-sorbofuranose 1-phosphate [CCO-IN] + an [HPr]-L-histidine [CCO-IN] | several | 2.7.1.206 | - | -
RXN-15177 | alpha-L-sorbopyranose [CCO-OUT] + an [HPr protein]-Npi-phospho-L-histidine [CCO-IN] → alpha-L-sorbopyranose 1-phosphate [CCO-IN] + an [HPr]-L-histidine [CCO-IN] | several | 2.7.1.206 | - | -
L-Glutamate-ABC transport | L-glutamate [CCO-OUT] + H2O [CCO-IN] + ATP [CCO-IN] → ADP [CCO-IN] + phosphate [CCO-IN] + L-glutamate [CCO-IN] + H+ [CCO-IN] | several | 3.6.3.21 | - | -
L-Ornithine-ABC transport | L-ornithine [CCO-OUT] + H2O [CCO-IN] + ATP [CCO-IN] → L-ornithine [CCO-IN] + ADP [CCO-IN] + phosphate [CCO-IN] + H+ [CCO-IN] | several | 3.6.3.21 | - | -
RXN-15174 | alpha-L-sorbofuranose [CCO-OUT] + an [HPr protein]-Npi-phospho-L-histidine [CCO-IN] → alpha-L-sorbofuranose 1-phosphate [CCO-IN] + an [HPr]-L-histidine [CCO-IN] | several | 2.7.1.206 | - | -
L-Histidine-ABC transport | L-histidine [CCO-OUT] + H2O [CCO-IN] + ATP [CCO-IN] → L-histidine [CCO-IN] + ADP [CCO-IN] + phosphate [CCO-IN] + H+ [CCO-IN] | several | 3.6.3.21 | - | -
RXN-15178 | beta-L-sorbopyranose [CCO-OUT] + an [HPr protein]-Npi-phospho-L-histidine [CCO-IN] → beta-L-sorbopyranose 1-phosphate [CCO-IN] + an [HPr]-L-histidine [CCO-IN] | several | 2.7.1.206 | - | -
L-Lysine-ABC transport | L-lysine [CCO-OUT] + H2O [CCO-IN] + ATP [CCO-IN] → L-lysine [CCO-IN] + ADP [CCO-IN] + phosphate [CCO-IN] + H+ [CCO-IN] | several | 3.6.3.21 | - | -
L-Arginine-ABC transport | L-arginine [CCO-OUT] + H2O [CCO-IN] + ATP [CCO-IN] → L-arginine [CCO-IN] + ADP [CCO-IN] + phosphate [CCO-IN] + H+ [CCO-IN] | several | 3.6.3.21 | - | -
RXN-15160 | alpha-D-cellobiose [CCO-OUT] + an [HPr protein]-Npi-phospho-L-histidine [CCO-IN] → alpha-D-cellobiose 6'-phosphate [CCO-IN] + an [HPr]-L-histidine [CCO-IN] | several | 2.7.1.205 | - | -
L-Glutamine-ABC transport | L-glutamine [CCO-OUT] + H2O [CCO-IN] + ATP [CCO-IN] → L-glutamine [CCO-IN] + ADP [CCO-IN] + phosphate [CCO-IN] + H+ [CCO-IN] | several | 3.6.3.21 | - | -
L-Aspartate-ABC transport | L-aspartate [CCO-OUT] + H2O [CCO-IN] + ATP [CCO-IN] → L-aspartate [CCO-IN] + ADP [CCO-IN] + phosphate [CCO-IN] + H+ [CCO-IN] | several | 3.6.3.21 | - | -
RXN-15161 | beta-D-cellobiose [CCO-OUT] + an [HPr protein]-Npi-phospho-L-histidine [CCO-IN] → beta-D-cellobiose 6'-phosphate [CCO-IN] + an [HPr]-L-histidine [CCO-IN] | several | 2.7.1.205 | - | -
RXN-15086 | D-cellobiose [CCO-OUT] + an [HPr protein]-Npi-phospho-L-histidine [CCO-IN] → D-cellobiose 6'-phosphate [CCO-IN] + an [HPr]-L-histidine [CCO-IN] | several | 2.7.1.205 | - | -
RXN-15086-Hpr-pi-phospho-L-histidines/CPD-15975//CPD-15978/Hpr-Histidine.63. | D-cellobiose [CCO-OUT] + an [HPr protein]-Npi-phospho-L-histidine [CCO-IN] → D-cellobiose 6'-phosphate [CCO-IN] + an [HPr]-L-histidine [CCO-IN] | several | 2.7.1.205 | - | -
RXN-15086-Hpr-pi-phospho-L-histidines/CPD-15975//CPD-16157/Hpr-Histidine.63. | D-cellobiose [CCO-OUT] + an [HPr protein]-Npi-phospho-L-histidine [CCO-IN] → alpha-D-cellobiose 6'-phosphate [CCO-IN] + an [HPr]-L-histidine [CCO-IN] | several | 2.7.1.205 | - | -
RXN-15086-Hpr-pi-phospho-L-histidines/CPD-15975//CPD-507/Hpr-Histidine.61. | D-cellobiose [CCO-OUT] + an [HPr protein]-Npi-phospho-L-histidine [CCO-IN] → beta-D-cellobiose 6'-phosphate [CCO-IN] + an [HPr]-L-histidine [CCO-IN] | several | 2.7.1.205 | - | -
RXN-15086-Hpr-pi-phospho-L-histidines/CELLOBIOSE//CPD-15978/Hpr-Histidine.64. | beta-D-cellobiose [CCO-OUT] + an [HPr protein]-Npi-phospho-L-histidine [CCO-IN] → D-cellobiose 6'-phosphate [CCO-IN] + an [HPr]-L-histidine [CCO-IN] | several | 2.7.1.205 | - | -
RXN-15086-Hpr-pi-phospho-L-histidines/CELLOBIOSE//CPD-16157/Hpr-Histidine.64. | beta-D-cellobiose [CCO-OUT] + an [HPr protein]-Npi-phospho-L-histidine [CCO-IN] → alpha-D-cellobiose 6'-phosphate [CCO-IN] + an [HPr]-L-histidine [CCO-IN] | several | 2.7.1.205 | - | -
RXN-15086-Hpr-pi-phospho-L-histidines/CELLOBIOSE//CPD-507/Hpr-Histidine.62. | beta-D-cellobiose [CCO-OUT] + an [HPr protein]-Npi-phospho-L-histidine [CCO-IN] → beta-D-cellobiose 6'-phosphate [CCO-IN] + an [HPr]-L-histidine [CCO-IN] | several | 2.7.1.205 | - | -
RXN-15086-Hpr-pi-phospho-L-histidines/CPD-15976//CPD-15978/Hpr-Histidine.63. | alpha-D-cellobiose [CCO-OUT] + an [HPr protein]-Npi-phospho-L-histidine [CCO-IN] → D-cellobiose 6'-phosphate [CCO-IN] + an [HPr]-L-histidine [CCO-IN] | several | 2.7.1.205 | - | -
RXN-15086-Hpr-pi-phospho-L-histidines/CPD-15976//CPD-16157/Hpr-Histidine.63. | alpha-D-cellobiose [CCO-OUT] + an [HPr protein]-Npi-phospho-L-histidine [CCO-IN] → alpha-D-cellobiose 6'-phosphate [CCO-IN] + an [HPr]-L-histidine [CCO-IN] | several | 2.7.1.205 | - | -
RXN-15086-Hpr-pi-phospho-L-histidines/CPD-15976//CPD-507/Hpr-Histidine.61. | alpha-D-cellobiose [CCO-OUT] + an [HPr protein]-Npi-phospho-L-histidine [CCO-IN] → beta-D-cellobiose 6'-phosphate [CCO-IN] + an [HPr]-L-histidine [CCO-IN] | several | 2.7.1.205 | - | -
RXN-15169 | D-galactopyranose [CCO-OUT] + an [HPr protein]-Npi-phospho-L-histidine [CCO-IN] → D-galactopyranose 6-phosphate [CCO-IN] + an [HPr]-L-histidine [CCO-IN] | several | 2.7.1.204 | - | -
RXN-15169-Hpr-pi-phospho-L-histidines/D-galactopyranose//D-galactopyranose-6-phosphate/Hpr-Histidine.91. | D-galactopyranose [CCO-OUT] + an [HPr protein]-Npi-phospho-L-histidine [CCO-IN] → D-galactopyranose 6-phosphate [CCO-IN] + an [HPr]-L-histidine [CCO-IN] | several | 2.7.1.204 | - | -
RXN-15169-Hpr-pi-phospho-L-histidines/D-galactopyranose//CPD-15712/Hpr-Histidine.71. | D-galactopyranose [CCO-OUT] + an [HPr protein]-Npi-phospho-L-histidine [CCO-IN] → beta-D-galactose 6-phosphate [CCO-IN] + an [HPr]-L-histidine [CCO-IN] | several | 2.7.1.204 | - | -
RXN-15169-Hpr-pi-phospho-L-histidines/D-galactopyranose//CPD-1241/Hpr-Histidine.70. | D-galactopyranose [CCO-OUT] + an [HPr protein]-Npi-phospho-L-histidine [CCO-IN] → alpha-D-galactose 6-phosphate [CCO-IN] + an [HPr]-L-histidine [CCO-IN] | several | 2.7.1.204 | - | -
RXN-15169-Hpr-pi-phospho-L-histidines/GALACTOSE//D-galactopyranose-6-phosphate/Hpr-Histidine.83. | beta-D-galactose [CCO-OUT] + an [HPr protein]-Npi-phospho-L-histidine [CCO-IN] → D-galactopyranose 6-phosphate [CCO-IN] + an [HPr]-L-histidine [CCO-IN] | several | 2.7.1.204 | - | -
RXN-15169-Hpr-pi-phospho-L-histidines/GALACTOSE//CPD-15712/Hpr-Histidine.63. | beta-D-galactose [CCO-OUT] + an [HPr protein]-Npi-phospho-L-histidine [CCO-IN] → beta-D-galactose 6-phosphate [CCO-IN] + an [HPr]-L-histidine [CCO-IN] | several | 2.7.1.204 | - | -
RXN-15169-Hpr-pi-phospho-L-histidines/GALACTOSE//CPD-1241/Hpr-Histidine.62. | beta-D-galactose [CCO-OUT] + an [HPr protein]-Npi-phospho-L-histidine [CCO-IN] → alpha-D-galactose 6-phosphate [CCO-IN] + an [HPr]-L-histidine [CCO-IN] | several | 2.7.1.204 | - | -
RXN-15169-Hpr-pi-phospho-L-histidines/ALPHA-D-GALACTOSE//D-galactopyranose-6-phosphate/Hpr-Histidine.91. | alpha-D-galactose [CCO-OUT] + an [HPr protein]-Npi-phospho-L-histidine [CCO-IN] → D-galactopyranose 6-phosphate [CCO-IN] + an [HPr]-L-histidine [CCO-IN] | several | 2.7.1.204 | - | -
RXN-15169-Hpr-pi-phospho-L-histidines/ALPHA-D-GALACTOSE//CPD-15712/Hpr-Histidine.71. | alpha-D-galactose [CCO-OUT] + an [HPr protein]-Npi-phospho-L-histidine [CCO-IN] → beta-D-galactose 6-phosphate [CCO-IN] + an [HPr]-L-histidine [CCO-IN] | several | 2.7.1.204 | - | -
RXN-15169-Hpr-pi-phospho-L-histidines/ALPHA-D-GALACTOSE//CPD-1241/Hpr-Histidine.70. | alpha-D-galactose [CCO-OUT] + an [HPr protein]-Npi-phospho-L-histidine [CCO-IN] → alpha-D-galactose 6-phosphate [CCO-IN] + an [HPr]-L-histidine [CCO-IN] | several | 2.7.1.204 | - | -
RXN-15093-Hpr-pi-phospho-L-histidines/D-Galactose//CPD-15984/Hpr-Histidine.65. | D-galactose [CCO-OUT] + an [HPr protein]-Npi-phospho-L-histidine [CCO-IN] → aldehydo-D-galactose 6-phosphate [CCO-IN] + an [HPr]-L-histidine [CCO-IN] | several | 2.7.1.204 | - | -
RXN-15093-Hpr-pi-phospho-L-histidines/D-Galactose//CPD-15712/Hpr-Histidine.65. | D-galactose [CCO-OUT] + an [HPr protein]-Npi-phospho-L-histidine [CCO-IN] → beta-D-galactose 6-phosphate [CCO-IN] + an [HPr]-L-histidine [CCO-IN] | several | 2.7.1.204 | - | -
RXN-15093-Hpr-pi-phospho-L-histidines/D-Galactose//CPD-1241/Hpr-Histidine.64. | D-galactose [CCO-OUT] + an [HPr protein]-Npi-phospho-L-histidine [CCO-IN] → alpha-D-galactose 6-phosphate [CCO-IN] + an [HPr]-L-histidine [CCO-IN] | several | 2.7.1.204 | - | -
RXN-15093-Hpr-pi-phospho-L-histidines/GALACTOSE//CPD-15984/Hpr-Histidine.63. | beta-D-galactose [CCO-OUT] + an [HPr protein]-Npi-phospho-L-histidine [CCO-IN] → aldehydo-D-galactose 6-phosphate [CCO-IN] + an [HPr]-L-histidine [CCO-IN] | several | 2.7.1.204 | - | -
RXN-15093-Hpr-pi-phospho-L-histidines/GALACTOSE//CPD-15712/Hpr-Histidine.63. | beta-D-galactose [CCO-OUT] + an [HPr protein]-Npi-phospho-L-histidine [CCO-IN] → beta-D-galactose 6-phosphate [CCO-IN] + an [HPr]-L-histidine [CCO-IN] | several | 2.7.1.204 | - | -
RXN-15093-Hpr-pi-phospho-L-histidines/GALACTOSE//CPD-1241/Hpr-Histidine.62. | beta-D-galactose [CCO-OUT] + an [HPr protein]-Npi-phospho-L-histidine [CCO-IN] → alpha-D-galactose 6-phosphate [CCO-IN] + an [HPr]-L-histidine [CCO-IN] | several | 2.7.1.204 | - | -
RXN-15093-Hpr-pi-phospho-L-histidines/CPD-15590//CPD-15984/Hpr-Histidine.63. | aldehydo-D-galactose [CCO-OUT] + an [HPr protein]-Npi-phospho-L-histidine [CCO-IN] → aldehydo-D-galactose 6-phosphate [CCO-IN] + an [HPr]-L-histidine [CCO-IN] | several | 2.7.1.204 | - | -
RXN-15093-Hpr-pi-phospho-L-histidines/CPD-15590//CPD-15712/Hpr-Histidine.63. | aldehydo-D-galactose [CCO-OUT] + an [HPr protein]-Npi-phospho-L-histidine [CCO-IN] → beta-D-galactose 6-phosphate [CCO-IN] + an [HPr]-L-histidine [CCO-IN] | several | 2.7.1.204 | - | -
RXN-15093-Hpr-pi-phospho-L-histidines/CPD-15590//CPD-1241/Hpr-Histidine.62. | aldehydo-D-galactose [CCO-OUT] + an [HPr protein]-Npi-phospho-L-histidine [CCO-IN] → alpha-D-galactose 6-phosphate [CCO-IN] + an [HPr]-L-histidine [CCO-IN] | several | 2.7.1.204 | - | -
RXN-15093-Hpr-pi-phospho-L-histidines/ALPHA-D-GALACTOSE//CPD-15984/Hpr-Histidine.71. | alpha-D-galactose [CCO-OUT] + an [HPr protein]-Npi-phospho-L-histidine [CCO-IN] → aldehydo-D-galactose 6-phosphate [CCO-IN] + an [HPr]-L-histidine [CCO-IN] | several | 2.7.1.204 | - | -
RXN-15093-Hpr-pi-phospho-L-histidines/ALPHA-D-GALACTOSE//CPD-15712/Hpr-Histidine.71. | alpha-D-galactose [CCO-OUT] + an [HPr protein]-Npi-phospho-L-histidine [CCO-IN] → beta-D-galactose 6-phosphate [CCO-IN] + an [HPr]-L-histidine [CCO-IN] | several | 2.7.1.204 | - | -
RXN-15093-Hpr-pi-phospho-L-histidines/ALPHA-D-GALACTOSE//CPD-1241/Hpr-Histidine.70. | alpha-D-galactose [CCO-OUT] + an [HPr protein]-Npi-phospho-L-histidine [CCO-IN] → alpha-D-galactose 6-phosphate [CCO-IN] + an [HPr]-L-histidine [CCO-IN] | several | 2.7.1.204 | - | -
RXN-15170 | alpha-D-galactose [CCO-OUT] + an [HPr protein]-Npi-phospho-L-histidine [CCO-IN] → alpha-D-galactose 6-phosphate [CCO-IN] + an [HPr]-L-histidine [CCO-IN] | several | 2.7.1.204 | - | -
RXN-15171 | beta-D-galactose [CCO-OUT] + an [HPr protein]-Npi-phospho-L-histidine [CCO-IN] → beta-D-galactose 6-phosphate [CCO-IN] + an [HPr]-L-histidine [CCO-IN] | several | 2.7.1.204 | - | -
RXN-15168 | aldehydo-D-galactose [CCO-OUT] + an [HPr protein]-Npi-phospho-L-histidine [CCO-IN] → aldehydo-D-galactose 6-phosphate [CCO-IN] + an [HPr]-L-histidine [CCO-IN] | several | 2.7.1.204 | - | -
RXN-15154 | beta-D-fructofuranose [CCO-OUT] + an [HPr protein]-Npi-phospho-L-histidine [CCO-IN] → beta-D-fructofuranose 1-phosphate [CCO-IN] + an [HPr]-L-histidine [CCO-IN] | several | 2.7.1.202 | - | -
RXN-15150 | keto-D-fructose [CCO-OUT] + an [HPr protein]-Npi-phospho-L-histidine [CCO-IN] → keto-D-fructose 1-phosphate [CCO-IN] + an [HPr]-L-histidine [CCO-IN] | several | 2.7.1.202 | - | -
RXN-15084-Hpr-pi-phospho-L-histidines/FRU//CPD-16154/Hpr-Histidine.57. | D-fructose [CCO-OUT] + an [HPr protein]-Npi-phospho-L-histidine [CCO-IN] → alpha-D-fructofuranose 1-phosphate [CCO-IN] + an [HPr]-L-histidine [CCO-IN] | several | 2.7.1.202 | - | -
RXN-15084-Hpr-pi-phospho-L-histidines/FRU//CPD-16155/Hpr-Histidine.57. | D-fructose [CCO-OUT] + an [HPr protein]-Npi-phospho-L-histidine [CCO-IN] → beta-D-fructopyranose 1-phosphate [CCO-IN] + an [HPr]-L-histidine [CCO-IN] | several | 2.7.1.202 | - | -